One subsystem of Generated by homology with MetaCyc database (JunGeng/Microbiota-D3), a genome-scale metabolic model of Lachnospiraceae bacterium 1 4 56FAA: 3 reactions and 4 genes.

reaction | equation | compartment | EC | gene rule | PMID
2,3-bisphosphoglycerate-independent phosphoglycerate mutase;2,3-bisphosphoglycerate-dependent phosphoglycerate mutase;cofactor-independent phosphoglycerate mutase | 2-phospho-D-glycerate <-> 3-phospho-D-glycerate | system | 5.4.2.12 | WP_009268305.1 or WP_044954896.1 | -
enolase;phosphoglycerate enolase;phosphopyruvate hydratase | 2-phospho-D-glycerate <-> phosphoenolpyruvate + H2O | system | 4.2.1.11 | WP_009268049.1 | -
isocitrate dehydrogenase;NADP-dependent isocitrate dehydrogenase;NADP+-dependent isocitrate dehydrogenase | NADP+ + D-threo-isocitrate <-> 2-oxoglutarate + CO2 + NADPH | system | 1.1.1.42 | WP_009266308.1 | -

Subsystem: ethylene biosynthesis V (engineered)